# Cardiolipin Biosynthesis CL(i-12:0/i-14:0/i-21:0/a-15:0) (SMP0051981, PW052889)

Organism: Homo sapiens
Category: Disease

## Reactions and transport
1. NADH + Dihydroxyacetone phosphate + Hydrogen Ion => NAD + Glycerol 3-phosphate; catalyst: Glycerol-3-phosphate dehydrogenase [NAD(+)], cytoplasmic (GPD1)
2. Isododecanoyl-CoA + Glycerol 3-phosphate => Coenzyme A + LPA(i-12:0/0:0); catalyst: Glycerol-3-phosphate acyltransferase 1, mitochondrial (GPAM)
3. LPA(i-12:0/0:0) + Isotetradecanoyl-CoA => Coenzyme A + PA(i-12:0/i-14:0); catalyst: 1-acyl-sn-glycerol-3-phosphate acyltransferase epsilon (AGPAT5)
4. PA(i-12:0/i-14:0) + Cytidine triphosphate => Pyrophosphate + CDP-DG(i-12:0/i-14:0); catalyst: Phosphatidate cytidylyltransferase 2 (CDS2); EC 2.7.7.41
5. Glycerol 3-phosphate + CDP-DG(i-12:0/i-14:0) => Cytidine monophosphate + PGP(i-12:0/i-14:0); catalyst: CDP-diacylglycerol--glycerol-3-phosphate 3-phosphatidyltransferase, mitochondrial (PGS1); EC 2.7.8.5
6. PGP(i-12:0/i-14:0) + Water => PG(i-12:0/i-14:0) + Phosphate; catalyst: Phosphatidylglycerophosphatase and protein-tyrosine phosphatase 1 (PTPMT1)
7. PG(i-12:0/i-14:0) + CDP-DG(i-21:0/a-15:0) => Cytidine monophosphate + CL(i-12:0/i-14:0/i-21:0/a-15:0); catalyst: Cardiolipin synthase (CRLS1)

## Linked pathways
Glycolysis via Dihydroxyacetone phosphate

## Proteins
Phosphatidate cytidylyltransferase 2 (CDS2, O95674); Cardiolipin synthase (CRLS1, Q9UJA2); CDP-diacylglycerol--glycerol-3-phosphate 3-phosphatidyltransferase, mitochondrial (PGS1, Q32NB8); Glycerol-3-phosphate acyltransferase 1, mitochondrial (GPAM, Q9HCL2); Glycerol-3-phosphate dehydrogenase [NAD(+)], cytoplasmic (GPD1, P21695); Phosphatidylglycerophosphatase and protein-tyrosine phosphatase 1 (PTPMT1, Q8WUK0); 1-acyl-sn-glycerol-3-phosphate acyltransferase epsilon (AGPAT5, Q9NUQ2)

## Metabolites
CDP-DG(i-12:0/i-14:0); CDP-DG(i-21:0/a-15:0); CL(i-12:0/i-14:0/i-21:0/a-15:0); Coenzyme A; Cytidine monophosphate; Cytidine triphosphate; Dihydroxyacetone phosphate; Glycerol 3-phosphate; Hydrogen Ion; Isododecanoyl-CoA; Isotetradecanoyl-CoA; LPA(i-12:0/0:0); NAD; NADH; PA(i-12:0/i-14:0); PG(i-12:0/i-14:0); PGP(i-12:0/i-14:0); Phosphate; Pyrophosphate; Water

## Description
Cardiolipin (CL) is an important component of the inner mitochondrial membrane where it constitutes about 20% of the total lipid composition. It is essential for the optimal function of numerous enzymes that are involved in mitochondrial energy metabolism. (Wikipedia) Cardiolipin biosynthesis occurs mainly in the mitochondria, but there also exists an alternative synthesis route for CDP-diacylglycerol that takes place in the endoplasmic reticulum. This second route may supplement this pathway. All membrane-localized enzymes are coloured dark green in the image. First, dihydroxyacetone phosphate (or glycerone phosphate) from glycolysis is used by the cytosolic enzyme glycerol-3-phosphate dehydrogenase [NAD(+)] to synthesize sn-glycerol 3-phosphate. Second, the mitochondrial outer membrane enzyme glycerol-3-phosphate acyltransferase esterifies an acyl-group to the sn-1 position of sn-glycerol 3-phosphate to form 1-acyl-sn-glycerol 3-phosphate (lysophosphatidic acid or LPA). Third, the enzyme 1-acyl-sn-glycerol-3-phosphate acyltransferase converts LPA into phosphatidic acid (PA or 1,2-diacyl-sn-glycerol 3-phosphate) by esterifying an acyl-group to the sn-2 position of the glycerol backbone. PA is then transferred to the inner mitochondrial membrane to continue cardiolipin synthesis. Fourth, magnesium-dependent phosphatidate cytidylyltransferase catalyzes the conversion of PA into CDP-diacylglycerol. Fifth, CDP-diacylglycerol--glycerol-3-phosphate 3-phosphatidyltransferase synthesizes phosphatidylglycerophosphate (PGP). Sixth, phosphatidylglycerophosphatase and protein-tyrosine phosphatase dephosphorylates PGP to form phosphatidylglycerol (PG). Last, cardiolipin synthase catalyzes the synthesis of cardiolipin by transferring a phosphatidyl group from a second CDP-diacylglycerol to PG. It requires a divalent metal cation cofactor. Newly synthesized cardiolipins undergo remodeling, a process carried out by the enzyme tafazzin. A mutated tafazzin gene disrupts this post-synthetic remodeling and causes Barth syndrome (BTHS), an X-linked human disease (PMID: 16973164). BTHS patients seem to lack acyl specificity and consequently, many potential cardiolipin species can exist (PMID: 16226238).

## References
PMID 16678169, PMID 21173190, PMID 22409430, PMID 18238778, PMID 16460752, PMID 24549054, PMID 7772607, PMID 14702039, PMID 17974005